# Arginine biosynthesis - Cutibacterium acnes hdn-1
KEGG pathway pacn00220
Organism: Cutibacterium acnes hdn-1 (Prokaryotes > Bacteria > Actinomycetota > Cutibacterium)
Projected from a reference pathway through KEGG orthologs, so not all of it need apply to this organism.
Only part of this genome's gene assignments is listed here.
Class: Metabolism > Amino acid metabolism

[Ornithine biosynthesis, glutamate => ornithine (module M00028, complete in this genome)]
(1) L-Glutamate => N-Acetyl-L-glutamate. Acetyl-CoA + L-Glutamate <=> CoA + N-Acetyl-L-glutamate (R00259, EC 2.3.1.1). Catalysed by glutamate N-acetyltransferase / amino-acid N-acetyltransferase: TIA1EST1_06715.
(2) N-Acetyl-L-glutamate => N-Acetyl-L-glutamate 5-phosphate. ATP + N-Acetyl-L-glutamate <=> ADP + N-Acetyl-L-glutamate 5-phosphate (R02649, EC 2.7.2.8). Catalysed by acetylglutamate kinase: TIA1EST1_06710.
(3) N-Acetyl-L-glutamate 5-phosphate => N-Acetyl-L-glutamate 5-semialdehyde. N-Acetyl-L-glutamate 5-semialdehyde + Orthophosphate + NADP+ <=> N-Acetyl-L-glutamate 5-phosphate + NADPH + H+ (R03443, EC 1.2.1.38). Catalysed by N-acetyl-gamma-glutamyl-phosphate reductase: TIA1EST1_06720.
(4) N-Acetyl-L-glutamate 5-semialdehyde => N-Acetylornithine. N-Acetylornithine + 2-Oxoglutarate <=> N-Acetyl-L-glutamate 5-semialdehyde + L-Glutamate (R02283, EC 2.6.1.11). Catalysed by acetylornithine/N-succinyldiaminopimelate aminotransferase: argD (TIA1EST1_06705).
(5) N-Acetylornithine <=> L-Ornithine. N-Acetylornithine + L-Glutamate <=> L-Ornithine + N-Acetyl-L-glutamate (R02282, EC 2.3.1.35). Catalysed by glutamate N-acetyltransferase / amino-acid N-acetyltransferase: TIA1EST1_06715.

[Arginine biosynthesis, ornithine => arginine (module M00844, complete in this genome)]
(1) Carbamoyl phosphate + L-Ornithine => L-Citrulline. Carbamoyl phosphate + L-Ornithine <=> Orthophosphate + L-Citrulline (R01398, EC 2.1.3.3). Catalysed by ornithine carbamoyltransferase: TIA1EST1_02970.
(2) L-Citrulline + L-Aspartate => N-(L-Arginino)succinate. ATP + L-Citrulline + L-Aspartate <=> AMP + Diphosphate + N-(L-Arginino)succinate (R01954, EC 6.3.4.5). Catalysed by argininosuccinate synthase: TIA1EST1_10825.
(3) N-(L-Arginino)succinate => L-Arginine + Fumarate. N-(L-Arginino)succinate <=> Fumarate + L-Arginine (R01086, EC 4.3.2.1). Catalysed by argininosuccinate lyase: TIA1EST1_06700.

[Ornithine-ammonia cycle (module M00978, partly present)]
(1) Ammonia => L-Glutamine. ATP + L-Glutamate + Ammonia <=> ADP + Orthophosphate + L-Glutamine (R00253, EC 6.3.1.2). Catalysed by glutamine synthetase: TIA1EST1_03340, TIA1EST1_03375.
(2) L-Glutamine => Carbamoyl phosphate. 2 ATP + L-Glutamine + HCO3- + H2O <=> 2 ADP + Orthophosphate + L-Glutamate + Carbamoyl phosphate (R00575, EC 6.3.5.5). Catalysed by carbamoyl-phosphate synthase large subunit: TIA1EST1_04910; carbamoyl-phosphate synthase small subunit: TIA1EST1_04905.
(3) Carbamoyl phosphate => L-Citrulline. Reaction R01398 (TIA1EST1_02970), as in step 1 of module M00844.
(4) L-Citrulline => N-(L-Arginino)succinate. Reaction R01954 (TIA1EST1_10825), as in step 2 of module M00844.
(5) N-(L-Arginino)succinate => L-Arginine. Reaction R01086 (TIA1EST1_06700), as in step 3 of module M00844.
(6) L-Arginine => CO2 + Ammonia. Reaction R13308.

[Further reactions]
L-Glutamate <=> Ammonia. L-Glutamate + NAD+ + H2O <=> 2-Oxoglutarate + Ammonia + NADH + H+ (R00243, EC 1.4.1.2). Catalysed by glutamate dehydrogenase: TIA1EST1_06605.
Ammonia <=> Carbamoyl phosphate. ATP + Ammonia + HCO3- <=> ADP + Carbamoyl phosphate + H2O (R00150, EC 2.7.2.2). Catalysed by carbamate kinase: TIA1EST1_02975.
L-Glutamate <=> Ammonia. L-Glutamate + NADP+ + H2O <=> 2-Oxoglutarate + Ammonia + NADPH + H+ (R00248, EC 1.4.1.4). Catalysed by glutamate dehydrogenase (NADP+): TIA1EST1_07590.
L-Arginine <=> L-Citrulline. L-Arginine + H2O <=> L-Citrulline + Ammonia (R00552, EC 3.5.3.6). Catalysed by arginine deiminase: TIA1EST1_02965.
L-Glutamine => Ammonia. L-Glutamine + H2O <=> L-Glutamate + Ammonia (R00256, EC 3.5.1.2, 6.3.5.5). Catalysed by carbamoyl-phosphate synthase large subunit: TIA1EST1_04910; carbamoyl-phosphate synthase small subunit: TIA1EST1_04905; phosphoribosylformylglycinamidine synthase subunit PurQ / glutaminase: TIA1EST1_09810.

[Modules complete in this genome]
Ornithine biosynthesis, glutamate => ornithine (M00028)
Arginine biosynthesis, ornithine => arginine (M00844)
